4-hydroxyacetophenone degradation in an organism or community that the file does not name
Subsystem of Mada85 (Talon-Jost/SynCom), a genome-scale metabolic model of an organism or community that the file does not name. It holds 4 reactions and 6 genes.

- H2O + NAD + 4-Hydroxymuconic semialdehyde → 2 H+ + NADH + Maleylacetate in the cytosol. 4-Hydroxymuconic-semialdehyde:NAD+ oxidoreductase (EC 1.2.1.61), encoded by gnl_DSMZ_unitig_0_quiver_consensus_1029175_1030635 or gnl_DSMZ_unitig_0_quiver_consensus_1041506_1042924 or gnl_DSMZ_unitig_0_quiver_consensus_1611197_1609722 or gnl_DSMZ_unitig_0_quiver_consensus_2522823_2521333 or gnl_DSMZ_unitig_0_quiver_consensus_2972428_2973930 or gnl_DSMZ_unitig_0_quiver_consensus_3159363_3157924.
- H+ + NADH + Maleylacetate → NAD + 3-Oxoadipate in the cytosol. 3-oxoadipate:NAD+ oxidoreductase (EC 1.3.1.32), encoded by gnl_DSMZ_unitig_0_quiver_consensus_1029175_1030635 or gnl_DSMZ_unitig_0_quiver_consensus_1041506_1042924 or gnl_DSMZ_unitig_0_quiver_consensus_1611197_1609722 or gnl_DSMZ_unitig_0_quiver_consensus_2522823_2521333 or gnl_DSMZ_unitig_0_quiver_consensus_2972428_2973930 or gnl_DSMZ_unitig_0_quiver_consensus_3159363_3157924.
- H+ + NADPH + Maleylacetate → NADP + 3-Oxoadipate in the cytosol. 3-oxoadipate:NADP+ oxidoreductase (EC 1.3.1.32), encoded by gnl_DSMZ_unitig_0_quiver_consensus_1029175_1030635 or gnl_DSMZ_unitig_0_quiver_consensus_1041506_1042924 or gnl_DSMZ_unitig_0_quiver_consensus_1611197_1609722 or gnl_DSMZ_unitig_0_quiver_consensus_2522823_2521333 or gnl_DSMZ_unitig_0_quiver_consensus_2972428_2973930 or gnl_DSMZ_unitig_0_quiver_consensus_3159363_3157924.
- H+ + NADH + 5-Methylmaleylacetate → NAD + 2-Methyl-3-oxoadipate in the cytosol. maleylacetate reductase (EC 1.3.1.32), encoded by gnl_DSMZ_unitig_0_quiver_consensus_1029175_1030635 or gnl_DSMZ_unitig_0_quiver_consensus_1041506_1042924 or gnl_DSMZ_unitig_0_quiver_consensus_1611197_1609722 or gnl_DSMZ_unitig_0_quiver_consensus_2522823_2521333 or gnl_DSMZ_unitig_0_quiver_consensus_2972428_2973930 or gnl_DSMZ_unitig_0_quiver_consensus_3159363_3157924.